Transport, periplasmatic in Escherichia coli 95 1288 (part 4 of 6)
Subsystem of AGORA2 Escherichia coli 95 1288, a genome-scale metabolic model of Escherichia coli 95 1288, version 2.01. It holds 1140 reactions.

569. glycine betaine diffusion extracellular to periplasm (GLYBtex)
   glycine betaine [extracellular space] ⇌ glycine betaine [periplasm]

570. Glycine betaine transport via ABC system, periplasmatic (GLYBabcpp)
   ATP [cytosol] + glycine betaine [periplasm] + H2O [cytosol] → ADP [cytosol] + glycine betaine [cytosol] + H+ [cytosol] + phosphate [cytosol]

571. Glycine betaine transport via proton symport, reversible, periplasmatic (GLYBt2rpp)
   glycine betaine [periplasm] + H+ [periplasm] ⇌ glycine betaine [cytosol] + H+ [cytosol]

572. Glycerol 3-phosphate diffusion extracellular to periplasm (GLYC3Ptex)
   Glycerol 3-phosphate [extracellular space] ⇌ Glycerol 3-phosphate [periplasm]

573. sn-Glycerol 3-phosphate transport via ABC system, periplasmatic (GLYC3Pabcpp), EC 3.6.3.20
   ATP [cytosol] + Glycerol 3-phosphate [periplasm] + H2O [cytosol] → ADP [cytosol] + Glycerol 3-phosphate [cytosol] + H+ [cytosol] + phosphate [cytosol]

574. glycerol-3-phosphate transport in via proton symport irreversible, periplasmatic (GLYC3Ptipp)
   Glycerol 3-phosphate [periplasm] + H+ [periplasm] → Glycerol 3-phosphate [cytosol] + H+ [cytosol]

575. Gly-Cys diffusion extracellular to periplasm (GLYCYStex)
   Gly-Cys [extracellular space] ⇌ Gly-Cys [periplasm]

576. Gly-Cys ABC transporter, periplasmatic (GLYCYSabcpp)
   ATP [cytosol] + Gly-Cys [periplasm] + H2O [cytosol] → ADP [cytosol] + Gly-Cys [cytosol] + H+ [cytosol] + phosphate [cytosol]

577. Glycerol diffusion extracellular to periplasm (GLYCtex)
   Glycerol [extracellular space] ⇌ Glycerol [periplasm]

578. Glycerol Transport via Channel, periplasmatic (GLYCtpp)
   Glycerol [cytosol] ⇌ Glycerol [periplasm]

579. Glycyl-L-glutamine diffusion extracellular to periplasm (GLYGLNtex)
   Glycyl-L-glutamine [extracellular space] ⇌ Glycyl-L-glutamine [periplasm]

580. Glycyl-L-glutamine transport via ABC system, periplasmatic (GLYGLNabcpp)
   ATP [cytosol] + Glycyl-L-glutamine [periplasm] + H2O [cytosol] → ADP [cytosol] + Glycyl-L-glutamine [cytosol] + H+ [cytosol] + phosphate [cytosol]

581. Glycyl-L-glutamate diffusion extracellular to periplasm (GLYGLUtex)
   Glycyl-L-glutamate [extracellular space] ⇌ Glycyl-L-glutamate [periplasm]

582. Glycyl-L-glutamate transport via ABC system, periplasmatic (GLYGLUabcpp)
   ATP [cytosol] + Glycyl-L-glutamate [periplasm] + H2O [cytosol] → ADP [cytosol] + Glycyl-L-glutamate [cytosol] + H+ [cytosol] + phosphate [cytosol]

583. Glycylleucine diffusion extracellular to periplasm (GLYLEUtex)
   Glycylleucine [extracellular space] ⇌ Glycylleucine [periplasm]

584. Transport of Glycylleucine by the Apical Pept1 Amino Acid Transporters, periplasmatic (GLYLEUPEPT1tcpp)
   Glycylleucine [periplasm] + H+ [periplasm] → Glycylleucine [cytosol] + H+ [cytosol]

585. Glycyl-L-methionine diffusion extracellular to periplasm (GLYMETtex)
   Glycyl-L-methionine [extracellular space] ⇌ Glycyl-L-methionine [periplasm]

586. Glycyl-L-methionine transport via ABC system, periplasmatic (GLYMETabcpp)
   ATP [cytosol] + Glycyl-L-methionine [periplasm] + H2O [cytosol] → ADP [cytosol] + Glycyl-L-methionine [cytosol] + H+ [cytosol] + phosphate [cytosol]

587. Glycylphenylalanine diffusion extracellular to periplasm (GLYPHEtex)
   Glycylphenylalanine [extracellular space] ⇌ Glycylphenylalanine [periplasm]

588. Glycyl-L-phenylalanine transport via ABC system, periplasmatic (GLYPHEabcpp)
   ATP [cytosol] + Glycylphenylalanine [periplasm] + H2O [cytosol] → ADP [cytosol] + Glycylphenylalanine [cytosol] + H+ [cytosol] + phosphate [cytosol]

589. Glycylproline diffusion extracellular to periplasm (GLYPROtex)
   Glycylproline [extracellular space] ⇌ Glycylproline [periplasm]

590. Glycyl-L-proline transport via ABC system, periplasmatic (GLYPROabcpp)
   ATP [cytosol] + Glycylproline [periplasm] + H2O [cytosol] → ADP [cytosol] + Glycylproline [cytosol] + H+ [cytosol] + phosphate [cytosol]

591. Glycyl-L-tyrosine diffusion extracellular to periplasm (GLYTYRtex)
   Glycyl-L-tyrosine [extracellular space] ⇌ Glycyl-L-tyrosine [periplasm]

592. Glycyl-L-tyrosine transport via ABC system, periplasmatic (GLYTYRabcpp)
   ATP [cytosol] + Glycyl-L-tyrosine [periplasm] + H2O [cytosol] → ADP [cytosol] + Glycyl-L-tyrosine [cytosol] + H+ [cytosol] + phosphate [cytosol]

593. Glycine diffusion extracellular to periplasm (GLYtex)
   Glycine [extracellular space] ⇌ Glycine [periplasm]

594. Glycine Reversible Transport via Proton Symport, periplasmatic (GLYt2rpp)
   Glycine [periplasm] + H+ [periplasm] ⇌ Glycine [cytosol] + H+ [cytosol]

595. Gemfibrozil 1-O-Beta-Glucuronide diffusion extracellular to periplasm (GMFL_GLCtex)
   Gemfibrozil 1-O-Beta-Glucuronide [extracellular space] ⇌ Gemfibrozil 1-O-Beta-Glucuronide [periplasm]

596. Glucuronate transport in via proton symport Gemfibrozil 1-O-Beta-Glucuronide, periplasmatic (GMFL_GLCt2pp)
   Gemfibrozil 1-O-Beta-Glucuronide [periplasm] + H+ [periplasm] → Gemfibrozil 1-O-Beta-Glucuronide [cytosol] + H+ [cytosol]

597. M3 Glucuronide diffusion extracellular to periplasm (GMFL_MIII_GLCtex)
   M3 Glucuronide [extracellular space] ⇌ M3 Glucuronide [periplasm]

598. Glucuronate transport in via proton symport M3 Glucuronide, periplasmatic (GMFL_MIII_GLCt2pp)
   M3 Glucuronide [periplasm] + H+ [periplasm] → M3 Glucuronide [cytosol] + H+ [cytosol]

599. beta-glucuronidase reaction product export Gemfibrozil M3 (Benzoic Acid Metabolite), periplasmatic (GMFL_MIIItepp)
   Gemfibrozil M3 (Benzoic Acid Metabolite) [cytosol] → Gemfibrozil M3 (Benzoic Acid Metabolite) [periplasm]

600. Gemfibrozil M3 (Benzoic Acid Metabolite) diffusion extracellular to periplasm (GMFL_MIIItex)
   Gemfibrozil M3 (Benzoic Acid Metabolite) [extracellular space] ⇌ Gemfibrozil M3 (Benzoic Acid Metabolite) [periplasm]

601. M2 Glucuronide diffusion extracellular to periplasm (GMFL_MII_GLCtex)
   M2 Glucuronide [extracellular space] ⇌ M2 Glucuronide [periplasm]

602. Glucuronate transport in via proton symport M2 Glucuronide, periplasmatic (GMFL_MII_GLCt2pp)
   M2 Glucuronide [periplasm] + H+ [periplasm] → M2 Glucuronide [cytosol] + H+ [cytosol]

603. beta-glucuronidase reaction product export Gemfibrozil M2 (Benzyl Alcohol Metabolite), periplasmatic (GMFL_MIItepp)
   Gemfibrozil M2 (Benzyl Alcohol Metabolite) [cytosol] → Gemfibrozil M2 (Benzyl Alcohol Metabolite) [periplasm]

604. Gemfibrozil M2 (Benzyl Alcohol Metabolite) diffusion extracellular to periplasm (GMFL_MIItex)
   Gemfibrozil M2 (Benzyl Alcohol Metabolite) [extracellular space] ⇌ Gemfibrozil M2 (Benzyl Alcohol Metabolite) [periplasm]

605. M1 Glucuronide diffusion extracellular to periplasm (GMFL_MI_GLCtex)
   M1 Glucuronide [extracellular space] ⇌ M1 Glucuronide [periplasm]

606. Glucuronate transport in via proton symport M1 Glucuronide, periplasmatic (GMFL_MI_GLCt2pp)
   M1 Glucuronide [periplasm] + H+ [periplasm] → M1 Glucuronide [cytosol] + H+ [cytosol]

607. beta-glucuronidase reaction product export Gemfibrozil M1 (4-Ring Hydroxylated Metabolite), periplasmatic (GMFL_MItepp)
   Gemfibrozil M1 (4-Ring Hydroxylated Metabolite) [cytosol] → Gemfibrozil M1 (4-Ring Hydroxylated Metabolite) [periplasm]

608. Gemfibrozil M1 (4-Ring Hydroxylated Metabolite) diffusion extracellular to periplasm (GMFL_MItex)
   Gemfibrozil M1 (4-Ring Hydroxylated Metabolite) [extracellular space] ⇌ Gemfibrozil M1 (4-Ring Hydroxylated Metabolite) [periplasm]

609. beta-glucuronidase reaction product export Gemfibrozil, periplasmatic (GMFLtepp)
   Gemfibrozil [cytosol] → Gemfibrozil [periplasm]

610. Gemfibrozil diffusion extracellular to periplasm (GMFLtex)
   Gemfibrozil [extracellular space] ⇌ Gemfibrozil [periplasm]

611. Guanosine diffusion extracellular to periplasm (GSNtex)
   Guanosine [extracellular space] ⇌ Guanosine [periplasm]

612. Guanosine Transport in via Proton Symport Reversible, periplasmatic (GSNt2rpp)
   Guanosine [periplasm] + H+ [periplasm] ⇌ Guanosine [cytosol] + H+ [cytosol]

613. glucuronide-thiomethyl-acetaminophen conjugate diffusion extracellular to periplasm (GTACMPtex)
   glucuronide-thiomethyl-acetaminophen conjugate [extracellular space] ⇌ glucuronide-thiomethyl-acetaminophen conjugate [periplasm]

614. Glucuronate transport in via proton symport glucuronide-thiomethyl-acetaminophen conjugate, periplasmatic (GTACMPt2pp)
   glucuronide-thiomethyl-acetaminophen conjugate [periplasm] + H+ [periplasm] → glucuronide-thiomethyl-acetaminophen conjugate [cytosol] + H+ [cytosol]

615. Water diffusion extracellular to periplasm (H2Otex)
   H2O [extracellular space] ⇌ H2O [periplasm]

616. H2O Transport via Diffusion, periplasmatic (H2Otpp)
   H2O [periplasm] ⇌ H2O [cytosol]

617. hydrogen transport, periplasmatic (H2tdpp)
   Hydrogen [cytosol] ⇌ Hydrogen [periplasm]

618. Hydrogen diffusion extracellular to periplasm (H2tex)
   Hydrogen [extracellular space] ⇌ Hydrogen [periplasm]

619. Hexadecanoate (n-C16:0) diffusion extracellular to periplasm (HDCAtex)
   Hexadecanoate (n-C16:0) [extracellular space] ⇌ Hexadecanoate (n-C16:0) [periplasm]

620. Hexadecanoate transport via proton symport, periplasmatic (HDCAt2pp)
   H+ [periplasm] + Hexadecanoate (n-C16:0) [periplasm] → H+ [cytosol] + Hexadecanoate (n-C16:0) [cytosol]

621. hexanesulfonate diffusion extracellular to periplasm (HEXStex)
   hexanesulfonate [extracellular space] ⇌ hexanesulfonate [periplasm]

622. hexanesulfonate transport via ABC system, periplasmatic (HEXSabcpp)
   ATP [cytosol] + H2O [cytosol] + hexanesulfonate [periplasm] → ADP [cytosol] + H+ [cytosol] + hexanesulfonate [cytosol] + phosphate [cytosol]

623. Mercury (Hg+2) ABC transporter, periplasmatic (HG2abcpp)
   ATP [cytosol] + H2O [cytosol] + Hg2+ [cytosol] → ADP [cytosol] + H+ [cytosol] + Hg2+ [periplasm] + phosphate [cytosol]

624. Hg2+ diffusion extracellular to periplasm (HG2tex)
   Hg2+ [extracellular space] ⇌ Hg2+ [periplasm]

625. L-histidine diffusion extracellular to periplasm (HIS_Ltex)
   L-histidine [extracellular space] ⇌ L-histidine [periplasm]

626. Transport of L-Histidine by Y+ Transporter, periplasmatic (HISCAT1pp)
   L-histidine [cytosol] ⇌ L-histidine [periplasm]

627. L-histidine transport via ABC system, periplasmatic (HISabcpp), EC 3.6.3.21
   ATP [cytosol] + H2O [cytosol] + L-histidine [periplasm] → ADP [cytosol] + H+ [cytosol] + L-histidine [cytosol] + phosphate [cytosol]

628. L histidine transport in via proton symport, periplasmatic (HISt2pp)
   H+ [periplasm] + L-histidine [periplasm] → H+ [cytosol] + L-histidine [cytosol]

629. Hesperetin 3,7-Diglucuronide diffusion extracellular to periplasm (HST_37_DIGLCtex)
   Hesperetin 3,7-Diglucuronide [extracellular space] ⇌ Hesperetin 3,7-Diglucuronide [periplasm]

630. Glucuronate transport in via proton symport Hesperetin 3 7-Diglucuronide, periplasmatic (HST_37_DIGLCt2pp)
   H+ [periplasm] + Hesperetin 3,7-Diglucuronide [periplasm] → H+ [cytosol] + Hesperetin 3,7-Diglucuronide [cytosol]

631. Hesperetin 3-O-Glucuronide 7-Sulfate diffusion extracellular to periplasm (HST_3GLC_7Stex)
   Hesperetin 3-O-Glucuronide 7-Sulfate [extracellular space] ⇌ Hesperetin 3-O-Glucuronide 7-Sulfate [periplasm]

632. Glucuronate transport in via proton symport Hesperetin 3-O-Glucuronide 7-Sulfate, periplasmatic (HST_3GLC_7St2pp)
   H+ [periplasm] + Hesperetin 3-O-Glucuronide 7-Sulfate [periplasm] → H+ [cytosol] + Hesperetin 3-O-Glucuronide 7-Sulfate [cytosol]

633. Hesperetin 3-O-Glucuronide (Aglycone Of Hesperidin) diffusion extracellular to periplasm (HST_3_GLCtex)
   Hesperetin 3-O-Glucuronide (Aglycone Of Hesperidin) [extracellular space] ⇌ Hesperetin 3-O-Glucuronide (Aglycone Of Hesperidin) [periplasm]

634. Glucuronate transport in via proton symport Hesperetin 3-O-Glucuronide (Aglycone Of Hesperidin), periplasmatic (HST_3_GLCt2pp)
   H+ [periplasm] + Hesperetin 3-O-Glucuronide (Aglycone Of Hesperidin) [periplasm] → H+ [cytosol] + Hesperetin 3-O-Glucuronide (Aglycone Of Hesperidin) [cytosol]

635. beta-glucuronidase reaction product export Hesperetin 3-O-Glucuronide (Aglycone Of Hesperidin), periplasmatic (HST_3_GLCtepp)
   Hesperetin 3-O-Glucuronide (Aglycone Of Hesperidin) [cytosol] → Hesperetin 3-O-Glucuronide (Aglycone Of Hesperidin) [periplasm]

636. beta-glucuronidase reaction product export Hesperetin 3-O-Sulfate, periplasmatic (HST_3_Stepp)
   Hesperetin 3-O-Sulfate [cytosol] → Hesperetin 3-O-Sulfate [periplasm]

637. Hesperetin 3-O-Sulfate diffusion extracellular to periplasm (HST_3_Stex)
   Hesperetin 3-O-Sulfate [extracellular space] ⇌ Hesperetin 3-O-Sulfate [periplasm]

638. Hesperetin 7-O-Glucuronide 3-Sulfate diffusion extracellular to periplasm (HST_7GLC_3Stex)
   Hesperetin 7-O-Glucuronide 3-Sulfate [extracellular space] ⇌ Hesperetin 7-O-Glucuronide 3-Sulfate [periplasm]

639. Glucuronate transport in via proton symport Hesperetin 7-O-Glucuronide 3-Sulfate, periplasmatic (HST_7GLC_3St2pp)
   H+ [periplasm] + Hesperetin 7-O-Glucuronide 3-Sulfate [periplasm] → H+ [cytosol] + Hesperetin 7-O-Glucuronide 3-Sulfate [cytosol]

640. Hesperetin 7-O-Glucuronide (Aglycone Of Hesperidin) diffusion extracellular to periplasm (HST_7_GLCtex)
   Hesperetin 7-O-Glucuronide (Aglycone Of Hesperidin) [extracellular space] ⇌ Hesperetin 7-O-Glucuronide (Aglycone Of Hesperidin) [periplasm]

641. Glucuronate transport in via proton symport Hesperetin 7-O-Glucuronide (Aglycone Of Hesperidin), periplasmatic (HST_7_GLCt2pp)
   H+ [periplasm] + Hesperetin 7-O-Glucuronide (Aglycone Of Hesperidin) [periplasm] → H+ [cytosol] + Hesperetin 7-O-Glucuronide (Aglycone Of Hesperidin) [cytosol]

642. beta-glucuronidase reaction product export Hesperetin 7-O-Glucuronide (Aglycone Of Hesperidin), periplasmatic (HST_7_GLCtepp)
   Hesperetin 7-O-Glucuronide (Aglycone Of Hesperidin) [cytosol] → Hesperetin 7-O-Glucuronide (Aglycone Of Hesperidin) [periplasm]

643. beta-glucuronidase reaction product export Hesperetin 7-O-Sulfate, periplasmatic (HST_7_Stepp)
   Hesperetin 7-O-Sulfate [cytosol] → Hesperetin 7-O-Sulfate [periplasm]

644. Hesperetin 7-O-Sulfate diffusion extracellular to periplasm (HST_7_Stex)
   Hesperetin 7-O-Sulfate [extracellular space] ⇌ Hesperetin 7-O-Sulfate [periplasm]

645. beta-glucuronidase reaction product export Hesperetin, periplasmatic (HSTtepp)
   Hesperetin [cytosol] → Hesperetin [periplasm]

646. Hesperetin diffusion extracellular to periplasm (HSTtex)
   Hesperetin [extracellular space] ⇌ Hesperetin [periplasm]

647. Hypoxanthine diffusion extracellular to periplasm (HXANtex)
   Hypoxanthine [extracellular space] ⇌ Hypoxanthine [periplasm]

648. Hypoxanthine transport irreversible, periplasmatic (HYXNtipp)
   Hypoxanthine [periplasm] → Hypoxanthine [cytosol]

649. proton diffusion extracellular to periplasm (Htex)
   H+ [extracellular space] ⇌ H+ [periplasm]

650. ibuprofen acyl glucuronide diffusion extracellular to periplasm (IBUPGLUCtex)
   ibuprofen acyl glucuronide [extracellular space] ⇌ ibuprofen acyl glucuronide [periplasm]

651. Glucuronate transport in via proton symport ibuprofen acyl glucuronide, periplasmatic (IBUPGLUCt2pp)
   H+ [periplasm] + ibuprofen acyl glucuronide [periplasm] → H+ [cytosol] + ibuprofen acyl glucuronide [cytosol]

652. beta-glucuronidase reaction product export ibuprofen-S, periplasmatic (IBUP_Stepp)
   ibuprofen-S [cytosol] → ibuprofen-S [periplasm]

653. ibuprofen-S diffusion extracellular to periplasm (IBUP_Stex)
   ibuprofen-S [extracellular space] ⇌ ibuprofen-S [periplasm]

654. L-Idonate diffusion extracellular to periplasm (IDON_Ltex)
   L-Idonate [extracellular space] ⇌ L-Idonate [periplasm]

655. L-idonate transport via proton symport, reversible, periplasmatic (IDONt2rpp), EC 3.6.3
   H+ [periplasm] + L-Idonate [periplasm] ⇌ H+ [cytosol] + L-Idonate [cytosol]

656. L-isoleucine diffusion extracellular to periplasm (ILE_Ltex)
   L-isoleucine [extracellular space] ⇌ L-isoleucine [periplasm]

657. L-isoleucine transport via ABC system, periplasmatic (ILEabcpp)
   ATP [cytosol] + H2O [cytosol] + L-isoleucine [periplasm] → ADP [cytosol] + H+ [cytosol] + L-isoleucine [cytosol] + phosphate [cytosol]

658. L-isoleucine reversible transport via proton symport, periplasmatic (ILEt2rpp)
   H+ [periplasm] + L-isoleucine [periplasm] ⇌ H+ [cytosol] + L-isoleucine [cytosol]

659. Indomethacin Glucuronide diffusion extracellular to periplasm (IMN_GLCtex)
   Indomethacin Glucuronide [extracellular space] ⇌ Indomethacin Glucuronide [periplasm]

660. Glucuronate transport in via proton symport Indomethacin Glucuronide, periplasmatic (IMN_GLCt2pp)
   H+ [periplasm] + Indomethacin Glucuronide [periplasm] → H+ [cytosol] + Indomethacin Glucuronide [cytosol]

661. beta-glucuronidase reaction product export Indomethacin, periplasmatic (IMNtepp)
   Indomethacin [cytosol] → Indomethacin [periplasm]

662. Indomethacin diffusion extracellular to periplasm (IMNtex)
   Indomethacin [extracellular space] ⇌ Indomethacin [periplasm]

663. indole-3-acetate diffusion extracellular to periplasm (IND3ACtex)
   indole-3-acetate [extracellular space] ⇌ indole-3-acetate [periplasm]

664. Indole-3-acetate transport in via proton symport reversible, periplasmatic (IND3ACt2rpp)
   H+ [periplasm] + indole-3-acetate [periplasm] ⇌ H+ [cytosol] + indole-3-acetate [cytosol]

665. Indole diffusion extracellular to periplasm (INDOLEtex)
   Indole [extracellular space] ⇌ Indole [periplasm]

666. Indole transport via proton symport, reversible, periplasmatic (INDOLEt2rpp)
   H+ [periplasm] + Indole [periplasm] ⇌ H+ [cytosol] + Indole [cytosol]

667. Inosine diffusion extracellular to periplasm (INStex)
   Inosine [extracellular space] ⇌ Inosine [periplasm]

668. Inosine Transport in via Proton Symport, Reversible, periplasmatic (INSt2pp)
   H+ [periplasm] + Inosine [periplasm] ⇌ H+ [cytosol] + Inosine [cytosol]

669. Indanyl Glucuronide M1 diffusion extracellular to periplasm (INV_M1tex)
   Indanyl Glucuronide M1 [extracellular space] ⇌ Indanyl Glucuronide M1 [periplasm]

670. Glucuronate transport in via proton symport Indanyl Glucuronide M1, periplasmatic (INV_M1t2pp)
   H+ [periplasm] + Indanyl Glucuronide M1 [periplasm] → H+ [cytosol] + Indanyl Glucuronide M1 [cytosol]

671. beta-glucuronidase reaction product export Indinavir, periplasmatic (INVtepp)
   Indinavir [cytosol] → Indinavir [periplasm]

672. Indinavir diffusion extracellular to periplasm (INVtex)
   Indinavir [extracellular space] ⇌ Indinavir [periplasm]

673. Isethionic acid diffusion extracellular to periplasm (ISETACtex)
   Isethionic acid [extracellular space] ⇌ Isethionic acid [periplasm]

674. isethionate transport via ABC system, periplasmatic (ISETACabcpp)
   ATP [cytosol] + H2O [cytosol] + Isethionic acid [periplasm] → ADP [cytosol] + H+ [cytosol] + Isethionic acid [cytosol] + phosphate [cytosol]

675. Isoniazid diffusion extracellular to periplasm (ISNZDtex)
   Isoniazid [extracellular space] ⇌ Isoniazid [periplasm]

676. Isoniazid permease, periplasmatic (ISNZDppp)
   Isoniazid [periplasm] ⇌ Isoniazid [cytosol]

677. Isosorbide 5-Mononitrate 2-Beta-D-Glucuronide diffusion extracellular to periplasm (ISOSORBIDE_5MN_GLCtex)
   Isosorbide 5-Mononitrate 2-Beta-D-Glucuronide [extracellular space] ⇌ Isosorbide 5-Mononitrate 2-Beta-D-Glucuronide [periplasm]

678. Glucuronate transport in via proton symport Isosorbide 5-Mononitrate 2-Beta-D-Glucuronide, periplasmatic (ISOSORBIDE_5MN_GLCt2pp)
   H+ [periplasm] + Isosorbide 5-Mononitrate 2-Beta-D-Glucuronide [periplasm] → H+ [cytosol] + Isosorbide 5-Mononitrate 2-Beta-D-Glucuronide [cytosol]

679. beta-glucuronidase reaction product export Isosorbide 5-Mononitrate, periplasmatic (ISOSORBIDE_5MNtepp)
   Isosorbide 5-Mononitrate [cytosol] → Isosorbide 5-Mononitrate [periplasm]

680. Isosorbide 5-Mononitrate  diffusion extracellular to periplasm (ISOSORBIDE_5MNtex)
   Isosorbide 5-Mononitrate [extracellular space] ⇌ Isosorbide 5-Mononitrate [periplasm]

681. Ketoprofen Glucuronide diffusion extracellular to periplasm (KPROFEN_GLCtex)
   Ketoprofen Glucuronide [extracellular space] ⇌ Ketoprofen Glucuronide [periplasm]

682. Glucuronate transport in via proton symport Ketoprofen Glucuronide, periplasmatic (KPROFEN_GLCt2pp)
   H+ [periplasm] + Ketoprofen Glucuronide [periplasm] → H+ [cytosol] + Ketoprofen Glucuronide [cytosol]

683. beta-glucuronidase reaction product export Ketoprofen (2-(3-Benzoylphenyl)Propionic Acid), periplasmatic (KPROFENtepp)
   Ketoprofen (2-(3-Benzoylphenyl)Propionic Acid) [cytosol] → Ketoprofen (2-(3-Benzoylphenyl)Propionic Acid) [periplasm]

684. Ketoprofen (2-(3-Benzoylphenyl)Propionic Acid) diffusion extracellular to periplasm (KPROFENtex)
   Ketoprofen (2-(3-Benzoylphenyl)Propionic Acid) [extracellular space] ⇌ Ketoprofen (2-(3-Benzoylphenyl)Propionic Acid) [periplasm]

685. potassium diffusion extracellular to periplasm (Ktex)
   potassium [extracellular space] ⇌ potassium [periplasm]

686. potassium transport via uniport reversible (facilitated diffusion), periplasmatic (Kt1rpp)
   potassium [periplasm] ⇌ potassium [cytosol]

687. potassium proton antiporter irreversible, periplasmatic (Kt3pp)
   H+ [periplasm] + potassium [cytosol] → H+ [cytosol] + potassium [periplasm]

688. Lactulose diffusion extracellular to periplasm (LACTLtex)
   Lactulose [extracellular space] ⇌ Lactulose [periplasm]

689. Lactulose transport via proton symport, periplasmatic (LACTLtpp)
   H+ [periplasm] + Lactulose [periplasm] ⇌ H+ [cytosol] + Lactulose [cytosol]

690. D-lactate diffusion extracellular to periplasm (LAC_Dtex)
   D-lactate [extracellular space] ⇌ D-lactate [periplasm]

691. D-Lactate Transport via Proton Symport, periplasmatic (D_LACt2pp)
   H+ [periplasm] + D-lactate [periplasm] ⇌ H+ [cytosol] + D-lactate [cytosol]

692. L-lactate diffusion extracellular to periplasm (LAC_Ltex)
   L-lactate [extracellular space] ⇌ L-lactate [periplasm]

693. L-Lactate Reversible Transport via Proton Symport, periplasmatic (L_LACt2rpp)
   H+ [periplasm] + L-lactate [periplasm] ⇌ H+ [cytosol] + L-lactate [cytosol]

694. Lactose diffusion extracellular to periplasm (LCTStex)
   Lactose [extracellular space] ⇌ Lactose [periplasm]

695. lactose transport via ABC system (import), periplasmatic (LCTSabcpp)
   ATP [cytosol] + H2O [cytosol] + Lactose [periplasm] → ADP [cytosol] + H+ [cytosol] + Lactose [cytosol] + phosphate [cytosol]

696. Lactose transport via proton symport, periplasmatic (LCTStpp)
   H+ [periplasm] + Lactose [periplasm] ⇌ H+ [cytosol] + Lactose [cytosol]

697. L-cysteate(1-) diffusion extracellular to periplasm (LCYSTtex)
   L-cysteate(1-) [extracellular space] ⇌ L-cysteate(1-) [periplasm]

698. L-cysteate transport via ABC system, periplasmatic (LCYSTabcpp)
   L-cysteate(1-) [periplasm] + ATP [cytosol] + H2O [cytosol] → L-cysteate(1-) [cytosol] + ADP [cytosol] + H+ [cytosol] + phosphate [cytosol]

699. L-leucine diffusion extracellular to periplasm (LEU_Ltex)
   L-leucine [extracellular space] ⇌ L-leucine [periplasm]

700. L-leucine transport via ABC system, periplasmatic (LEUabcpp)
   ATP [cytosol] + H2O [cytosol] + L-leucine [periplasm] → ADP [cytosol] + H+ [cytosol] + L-leucine [cytosol] + phosphate [cytosol]

701. L-leucine reversible transport via proton symport, periplasmatic (LEUt2rpp)
   H+ [periplasm] + L-leucine [periplasm] ⇌ H+ [cytosol] + L-leucine [cytosol]

702. beta-glucuronidase reaction product export Losartan-E3174/ losartan-M6, periplasmatic (LST4EXPtepp)
   Losartan-E3174/ losartan-M6 [cytosol] → Losartan-E3174/ losartan-M6 [periplasm]

703. Losartan-E3174/ losartan-M6 diffusion extracellular to periplasm (LST4EXPtex)
   Losartan-E3174/ losartan-M6 [extracellular space] ⇌ Losartan-E3174/ losartan-M6 [periplasm]

704. Losartan-N1-glucuronide diffusion extracellular to periplasm (LSTN1GLUCtex)
   Losartan-N1-glucuronide [extracellular space] ⇌ Losartan-N1-glucuronide [periplasm]

705. Glucuronate transport in via proton symport Losartan-N1-glucuronide, periplasmatic (LSTN1GLUCt2pp)
   H+ [periplasm] + Losartan-N1-glucuronide [periplasm] → H+ [cytosol] + Losartan-N1-glucuronide [cytosol]

706. Losartan-M4 (glucuronide derivative) diffusion extracellular to periplasm (LSTNM4tex)
   Losartan-M4 (glucuronide derivative) [extracellular space] ⇌ Losartan-M4 (glucuronide derivative) [periplasm]

707. Glucuronate transport in via proton symport Losartan-M4 (glucuronide derivative), periplasmatic (LSTNM4t2pp)
   H+ [periplasm] + Losartan-M4 (glucuronide derivative) [periplasm] → H+ [cytosol] + Losartan-M4 (glucuronide derivative) [cytosol]

708. Losartan-N2-glucuronide / Losartan-M7 diffusion extracellular to periplasm (LSTNM7tex)
   Losartan-N2-glucuronide / Losartan-M7 [extracellular space] ⇌ Losartan-N2-glucuronide / Losartan-M7 [periplasm]

709. Glucuronate transport in via proton symport Losartan-N2-glucuronide / Losartan-M7, periplasmatic (LSTNM7t2pp)
   H+ [periplasm] + Losartan-N2-glucuronide / Losartan-M7 [periplasm] → H+ [cytosol] + Losartan-N2-glucuronide / Losartan-M7 [cytosol]

710. beta-glucuronidase reaction product export Losartan, periplasmatic (LSTNtepp)
   Losartan [cytosol] → Losartan [periplasm]

711. Losartan diffusion extracellular to periplasm (LSTNtex)
   Losartan [extracellular space] ⇌ Losartan [periplasm]

712. Glycodeoxycholic Acid diffusion extracellular to periplasm (M01989tex)
   Glycodeoxycholic Acid [extracellular space] ⇌ Glycodeoxycholic Acid [periplasm]

713. Maltohexaose diffusion extracellular to periplasm (MALTHXtex)
   Maltohexaose [extracellular space] ⇌ Maltohexaose [periplasm]

714. maltohexaose transport via ABC system, periplasmatic (MALTHXabcpp)
   ATP [cytosol] + H2O [cytosol] + Maltohexaose [periplasm] → ADP [cytosol] + H+ [cytosol] + Maltohexaose [cytosol] + phosphate [cytosol]

715. maltotriose diffusion extracellular to periplasm (MALTTRtex)
   maltotriose [extracellular space] ⇌ maltotriose [periplasm]

716. Maltotriose transport via ABC system, periplasmatic (MALTTRabcpp), EC 3.6.3
   ATP [cytosol] + H2O [cytosol] + maltotriose [periplasm] → ADP [cytosol] + H+ [cytosol] + maltotriose [cytosol] + phosphate [cytosol]

717. Maltose diffusion extracellular to periplasm (MALTtex)
   Maltose [extracellular space] ⇌ Maltose [periplasm]

718. maltose transport via ABC system, periplasmatic (MALTabcpp), EC 3.6.3.19
   ATP [cytosol] + H2O [cytosol] + Maltose [periplasm] → ADP [cytosol] + H+ [cytosol] + Maltose [cytosol] + phosphate [cytosol]

719. maltose transport via PEP:Pyr PTS, periplasmatic (MALTptspp)
   Maltose [periplasm] + Phosphoenolpyruvate [cytosol] → Maltose 6-phosphate [cytosol] + Pyruvate [cytosol]

720. (S)-malate(2-) diffusion extracellular to periplasm (MAL_Ltex)
   L-malate [extracellular space] ⇌ L-malate [periplasm]

721. Malate transport via proton symport (2 H), periplasmatic (MALt2_2pp)
   2 H+ [periplasm] + L-malate [periplasm] → 2 H+ [cytosol] + L-malate [cytosol]

722. L-malate reversible transport via proton symport, periplasmatic (MALt2rpp)
   H+ [periplasm] + L-malate [periplasm] ⇌ H+ [cytosol] + L-malate [cytosol]

723. D-Mannose 6-phosphate diffusion extracellular to periplasm (MAN6Ptex)
   D-Mannose 6-phosphate [extracellular space] ⇌ D-Mannose 6-phosphate [periplasm]

724. Mannose-6-phosphate transport via phosphate antiport, periplasmatic (MAN6Pt6_2pp)
   D-Mannose 6-phosphate [periplasm] + 2 phosphate [cytosol] → D-Mannose 6-phosphate [cytosol] + 2 phosphate [periplasm]

725. mannotriose (beta-1,4) diffusion extracellular to periplasm (MANTRtex)
   mannotriose (beta-1,4) [extracellular space] ⇌ mannotriose (beta-1,4) [periplasm]

726. mannotriose transport via ABC transporter, periplasmatic (MANTRabcpp)
   ATP [cytosol] + H2O [cytosol] + mannotriose (beta-1,4) [periplasm] → ADP [cytosol] + H+ [cytosol] + mannotriose (beta-1,4) [cytosol] + phosphate [cytosol]

727. D-Mannose diffusion extracellular to periplasm (MANtex)
   D-Mannose [extracellular space] ⇌ D-Mannose [periplasm]

728. mannose transport via ABC transporter, periplasmatic (MANabcpp)
   ATP [cytosol] + H2O [cytosol] + D-Mannose [periplasm] → ADP [cytosol] + H+ [cytosol] + D-Mannose [cytosol] + phosphate [cytosol]

729. D-mannose transport via PEP:Pyr PTS, periplasmatic (MANptspp)
   D-Mannose [periplasm] + Phosphoenolpyruvate [cytosol] → D-Mannose 6-phosphate [cytosol] + Pyruvate [cytosol]

730. Midazolam-Glucuronide diffusion extracellular to periplasm (MDZGLCtex)
   Midazolam-Glucuronide [extracellular space] ⇌ Midazolam-Glucuronide [periplasm]

731. Glucuronate transport in via proton symport Midazolam-glucuronide, periplasmatic (MDZGLCt2pp)
   H+ [periplasm] + Midazolam-Glucuronide [periplasm] → H+ [cytosol] + Midazolam-Glucuronide [cytosol]

732. Midazolam Glucuronide diffusion extracellular to periplasm (MDZ_GLCtex)
   Midazolam Glucuronide [extracellular space] ⇌ Midazolam Glucuronide [periplasm]

733. Glucuronate transport in via proton symport Midazolam Glucuronide, periplasmatic (MDZ_GLCt2pp)
   H+ [periplasm] + Midazolam Glucuronide [periplasm] → H+ [cytosol] + Midazolam Glucuronide [cytosol]

734. beta-glucuronidase reaction product export Midazolam, periplasmatic (MDZtepp)
   Midazolam [cytosol] → Midazolam [periplasm]

735. Midazolam diffusion extracellular to periplasm (MDZtex)
   Midazolam [extracellular space] ⇌ Midazolam [periplasm]

736. Melibiose diffusion extracellular to periplasm (MELIBtex)
   Melibiose [extracellular space] ⇌ Melibiose [periplasm]

737. Melibiose transport in via symport, reversible, periplasmatic (MELIBt2rpp)
   H+ [periplasm] + Melibiose [periplasm] ⇌ H+ [cytosol] + Melibiose [cytosol]

738. methanol diffusion extracellular to periplasm (MEOHtex)
   methanol [extracellular space] ⇌ methanol [periplasm]

739. Methanol Diffusion, periplasmatic (MEOHt2pp)
   methanol [periplasm] ⇌ methanol [cytosol]

740. L-methionyl-L-alanine diffusion extracellular to periplasm (METALAtex)
   L-methionyl-L-alanine [extracellular space] ⇌ L-methionyl-L-alanine [periplasm]

741. L-methionyl-L-alanine transport via ABC system, periplasmatic (METALAabcpp)
   ATP [cytosol] + H2O [cytosol] + L-methionyl-L-alanine [periplasm] → ADP [cytosol] + H+ [cytosol] + L-methionyl-L-alanine [cytosol] + phosphate [cytosol]

742. L-methionine-R-sulfoxide diffusion extracellular to periplasm (METSOX_R_Ltex)
   L-methionine-R-sulfoxide [extracellular space] ⇌ L-methionine-R-sulfoxide [periplasm]

743. L-methionine R-oxide transport via ABC system, periplasmatic (METSOX2abcpp)
   ATP [cytosol] + H2O [cytosol] + L-methionine-R-sulfoxide [periplasm] → ADP [cytosol] + H+ [cytosol] + L-methionine-R-sulfoxide [cytosol] + phosphate [cytosol]

744. L-Methionine Sulfoxide diffusion extracellular to periplasm (METSOX_S_Ltex)
   L-Methionine Sulfoxide [extracellular space] ⇌ L-Methionine Sulfoxide [periplasm]

745. L-methionine S-oxide transport via ABC system, periplasmatic (METSOX1abcpp)
   ATP [cytosol] + H2O [cytosol] + L-Methionine Sulfoxide [periplasm] → ADP [cytosol] + H+ [cytosol] + L-Methionine Sulfoxide [cytosol] + phosphate [cytosol]

746. D-Methionine diffusion extracellular to periplasm (MET_Dtex)
   D-Methionine [extracellular space] ⇌ D-Methionine [periplasm]

747. D-methionine transport via ABC system, periplasmatic (METDabcpp)
   ATP [cytosol] + H2O [cytosol] + D-Methionine [periplasm] → ADP [cytosol] + H+ [cytosol] + D-Methionine [cytosol] + phosphate [cytosol]

748. L-methionine diffusion extracellular to periplasm (MET_Ltex)
   L-methionine [extracellular space] ⇌ L-methionine [periplasm]

749. magnesium diffusion extracellular to periplasm (MG2tex)
   magnesium [extracellular space] ⇌ magnesium [periplasm]

750. magnesium transport via ABC system, periplasmatic (MG2abcpp)
   ATP [cytosol] + H2O [cytosol] + magnesium [periplasm] → ADP [cytosol] + H+ [cytosol] + magnesium [cytosol] + phosphate [cytosol]

751. magnesium transport in/out via permease (no H+), periplasmatic (MGt5pp)
   magnesium [cytosol] ⇌ magnesium [periplasm]

752. Misonidazole Glucuronide diffusion extracellular to periplasm (MISO_GLCtex)
   Misonidazole Glucuronide [extracellular space] ⇌ Misonidazole Glucuronide [periplasm]

753. Glucuronate transport in via proton symport Misonidazole Glucuronide, periplasmatic (MISO_GLCt2pp)
   H+ [periplasm] + Misonidazole Glucuronide [periplasm] → H+ [cytosol] + Misonidazole Glucuronide [cytosol]

754. beta-glucuronidase reaction product export Misonidazole, periplasmatic (MISOtepp)
   Misonidazole [cytosol] → Misonidazole [periplasm]

755. Misonidazole diffusion extracellular to periplasm (MISOtex)
   Misonidazole [extracellular space] ⇌ Misonidazole [periplasm]

756. Menaquinone Secretion/ Uptake (Menaquinone 8), periplasmatic (MK8tpp)
   Menaquinone 8 [cytosol] ⇌ Menaquinone 8 [periplasm]

757. Menaquinone 8 diffusion extracellular to periplasm (MQN8tex)
   Menaquinone 8 [extracellular space] ⇌ Menaquinone 8 [periplasm]

758. Mn2+ diffusion extracellular to periplasm (MN2tex)
   Mn2+ [extracellular space] ⇌ Mn2+ [periplasm]

759. manganese transport in via proton symport, periplasmatic (MNt2pp)
   H+ [periplasm] + Mn2+ [periplasm] → H+ [cytosol] + Mn2+ [cytosol]

760. D-Mannitol diffusion extracellular to periplasm (MNLtex)
   D-Mannitol [extracellular space] ⇌ D-Mannitol [periplasm]

761. mannitol transport via PEP:Pyr PTS, periplasmatic (MNLptspp)
   D-Mannitol [periplasm] + Phosphoenolpyruvate [cytosol] → D-Mannitol 1-phosphate [cytosol] + Pyruvate [cytosol]

762. 3-(n-Morpholino)Propanesulfonic Acid diffusion extracellular to periplasm (MOPStex)
   3-(n-Morpholino)Propanesulfonic Acid [extracellular space] ⇌ 3-(n-Morpholino)Propanesulfonic Acid [periplasm]